A KEGG organism pathway
Organism: Rodentibacter pneumotropicus (Prokaryotes > Bacteria > other Gammaproteobacteria > Rodentibacter)
The steps and any description are KEGG's general ones. This genome's genes are matched to them by orthology.

[Reaction sequence 1]
Step 1: beta-D-Glucose 6-phosphate => D-Glucono-1,5-lactone 6-phosphate. beta-D-Glucose 6-phosphate + NADP+ <=> D-Glucono-1,5-lactone 6-phosphate + NADPH + H+ (R02736, EC 1.1.1.363, 1.1.1.49). Catalysed by glucose-6-phosphate 1-dehydrogenase: zwf (NCTC8284_00012). Alternatively: beta-D-Glucose 6-phosphate + NAD+ <=> D-Glucono-1,5-lactone 6-phosphate + NADH + H+ (R10907, EC 1.1.1.363). Catalysed by glucose-6-phosphate 1-dehydrogenase: zwf.
Step 2: D-Glucono-1,5-lactone 6-phosphate => 6-Phospho-D-gluconate. D-Glucono-1,5-lactone 6-phosphate + H2O <=> 6-Phospho-D-gluconate (R02035, EC 3.1.1.31). Catalysed by 6-phosphogluconolactonase: pgl (NCTC8284_00011).
Step 3: 6-Phospho-D-gluconate => D-Ribulose 5-phosphate. 6-Phospho-D-gluconate + NADP+ <=> D-Ribulose 5-phosphate + CO2 + NADPH + H+ (R01528, EC 1.1.1.44). Catalysed by 6-phosphogluconate dehydrogenase: gnd_2 (NCTC8284_00007). Alternatively: 6-Phospho-D-gluconate + NAD+ <=> D-Ribulose 5-phosphate + CO2 + NADH + H+ (R10221, EC 1.1.1.343). Catalysed by 6-phosphogluconate dehydrogenase: gnd_2.
Step 4: D-Ribulose 5-phosphate <=> D-Xylulose 5-phosphate (R01529, EC 5.1.3.1). Catalysed by ribulose-phosphate 3-epimerase: dod_2 (NCTC8284_03985).
Step 5: From the product of step 3: D-Ribulose 5-phosphate <=> D-Ribose 5-phosphate. D-Ribose 5-phosphate <=> D-Ribulose 5-phosphate (R01056, EC 5.3.1.6). Catalysed by ribose 5-phosphate isomerase A: rpiA (NCTC8284_03975).
Step 6: D-Ribose 5-phosphate + D-Xylulose 5-phosphate <=> Sedoheptulose 7-phosphate + D-Glyceraldehyde 3-phosphate. Sedoheptulose 7-phosphate + D-Glyceraldehyde 3-phosphate <=> D-Ribose 5-phosphate + D-Xylulose 5-phosphate (R01641, EC 2.2.1.1). Catalysed by transketolase: tktB_1 (NCTC8284_01131).
Step 7: Sedoheptulose 7-phosphate + D-Glyceraldehyde 3-phosphate <=> D-Erythrose 4-phosphate + D-Fructose 6-phosphate (R08575, EC 2.2.1.2). Catalysed by transaldolase: talA_3 (NCTC8284_00401).
Step 8: D-Erythrose 4-phosphate + D-Xylulose 5-phosphate <=> D-Fructose 6-phosphate + D-Glyceraldehyde 3-phosphate. D-Fructose 6-phosphate + D-Glyceraldehyde 3-phosphate <=> D-Erythrose 4-phosphate + D-Xylulose 5-phosphate (R01067, EC 2.2.1.1). Catalysed by transketolase: tktB_1.
Step 9: D-Fructose 6-phosphate <=> alpha-D-Glucose 6-phosphate. alpha-D-Glucose 6-phosphate <=> D-Fructose 6-phosphate (R13199, EC 5.3.1.9). Catalysed by glucose-6-phosphate isomerase: pgi (NCTC8284_01727).
Step 10: alpha-D-Glucose 6-phosphate <=> beta-D-Glucose 6-phosphate (R02739, EC 5.3.1.9). Catalysed by glucose-6-phosphate isomerase: pgi.

[Reaction sequence 2]
Step 1: Glycerone phosphate <=> D-Glyceraldehyde 3-phosphate. D-Glyceraldehyde 3-phosphate <=> Glycerone phosphate (R01015, EC 5.3.1.1). Catalysed by triosephosphate isomerase (TIM): tpiA1_1 (NCTC8284_00537).
Step 2: D-Glyceraldehyde 3-phosphate <=> 3-Phospho-D-glyceroyl phosphate. D-Glyceraldehyde 3-phosphate + Orthophosphate + NAD+ <=> 3-Phospho-D-glyceroyl phosphate + NADH + H+ (R01061, EC 1.2.1.12). Catalysed by glyceraldehyde 3-phosphate dehydrogenase (phosphorylating): gapA (NCTC8284_03360).
Step 3: 3-Phospho-D-glyceroyl phosphate <=> 3-Phospho-D-glycerate. ATP + 3-Phospho-D-glycerate <=> ADP + 3-Phospho-D-glyceroyl phosphate (R01512, EC 2.7.2.3). Catalysed by phosphoglycerate kinase: pgk_1 (NCTC8284_00768).
Step 4: 3-Phospho-D-glycerate <=> 2-Phospho-D-glycerate. 2-Phospho-D-glycerate <=> 3-Phospho-D-glycerate (R01518, EC 5.4.2.11). Catalysed by 2,3-bisphosphoglycerate-dependent phosphoglycerate mutase: gpmA (NCTC8284_03870).
Step 5: 2-Phospho-D-glycerate <=> Phosphoenolpyruvate. 2-Phospho-D-glycerate <=> Phosphoenolpyruvate + H2O (R00658, EC 4.2.1.11). Catalysed by enolase 1/2/3: eno_1 (NCTC8284_00756).
Step 6: Phosphoenolpyruvate => Pyruvate. ATP + Pyruvate <=> ADP + Phosphoenolpyruvate (R00200, EC 2.7.1.40). Catalysed by pyruvate kinase: pykA_2 (NCTC8284_01720).

[Reaction sequence 3]
Step 1: 3-Phospho-D-glycerate => 3-Phosphonooxypyruvate. 3-Phospho-D-glycerate + NAD+ <=> 3-Phosphonooxypyruvate + NADH + H+ (R01513, EC 1.1.1.95). Catalysed by D-3-phosphoglycerate dehydrogenase / 2-oxoglutarate reductase: serA (NCTC8284_03974).
Step 2: 3-Phosphonooxypyruvate => O-Phospho-L-serine. O-Phospho-L-serine + 2-Oxoglutarate <=> 3-Phosphonooxypyruvate + L-Glutamate (R04173, EC 2.6.1.52). Catalysed by phosphoserine aminotransferase: serC_1 (NCTC8284_02709).
Step 3: O-Phospho-L-serine => L-Serine. O-Phospho-L-serine + H2O <=> L-Serine + Orthophosphate (R00582, EC 3.1.3.3). Catalysed by phosphoserine phosphatase: serB (NCTC8284_01129).

[Reaction sequence 4]
Step 1: L-Serine => O-Acetyl-L-serine. L-Serine + Acetyl-CoA <=> O-Acetyl-L-serine + CoA (R00586, EC 2.3.1.30). Catalysed by serine O-acetyltransferase: cysE (NCTC8284_00131).
Step 2: O-Acetyl-L-serine + Hydrogen sulfide => L-Cysteine. O-Acetyl-L-serine + Hydrogen sulfide <=> L-Cysteine + Acetate (R00897, EC 2.5.1.47). Catalysed by cysteine synthase: cysK_1 (NCTC8284_03807).

[Reaction sequence 5]
Step 1: Phosphoenolpyruvate + CO2 => Oxaloacetate. Orthophosphate + Oxaloacetate <=> H2O + Phosphoenolpyruvate + CO2 (R00345, EC 4.1.1.31). Catalysed by phosphoenolpyruvate carboxylase: ppc_2 (NCTC8284_02224).
Step 2: Oxaloacetate <=> (S)-Malate. (S)-Malate + NAD+ <=> Oxaloacetate + NADH + H+ (R00342, EC 1.1.1.37). Catalysed by malate dehydrogenase: mdh (NCTC8284_02017).

[Reaction sequence 6 (genes listed for only part of it)]
Step 1: CO2 + D-Ribulose 1,5-bisphosphate => 3-Phospho-D-glycerate. Reaction R00024. No gene is listed for this step.
Step 2: 3-Phospho-D-glycerate <=> 3-Phospho-D-glyceroyl phosphate. Reaction R01512 (pgk_1), as in step 3 of reaction sequence 2.
Step 3: 3-Phospho-D-glyceroyl phosphate <=> D-Glyceraldehyde 3-phosphate. Reaction R01061 (gapA), as in step 2 of reaction sequence 2.
Step 4: D-Glyceraldehyde 3-phosphate <=> Glycerone phosphate. Reaction R01015 (tpiA1_1), as in step 1 of reaction sequence 2.
Step 5: D-Glyceraldehyde 3-phosphate + Glycerone phosphate <=> D-Fructose 1,6-bisphosphate. D-Fructose 1,6-bisphosphate <=> Glycerone phosphate + D-Glyceraldehyde 3-phosphate (R01068, EC 4.1.2.13). Catalysed by fructose-bisphosphate aldolase, class II: fba (NCTC8284_00770).
Step 6: D-Fructose 1,6-bisphosphate => D-Fructose 6-phosphate. D-Fructose 1,6-bisphosphate + H2O <=> D-Fructose 6-phosphate + Orthophosphate (R00762, EC 3.1.3.11). Catalysed by fructose-1,6-bisphosphatase II: glpX_1 (NCTC8284_00231); fructose-1,6-bisphosphatase I: fbp (NCTC8284_02583).
Step 7: D-Fructose 6-phosphate + D-Glyceraldehyde 3-phosphate <=> D-Erythrose 4-phosphate + D-Xylulose 5-phosphate. Reaction R01067 (tktB_1), as in step 8 of reaction sequence 1.
Step 8: D-Erythrose 4-phosphate + Glycerone phosphate => Sedoheptulose 1,7-bisphosphate. Sedoheptulose 1,7-bisphosphate <=> Glycerone phosphate + D-Erythrose 4-phosphate (R01829, EC 4.1.2.13). Catalysed by fructose-bisphosphate aldolase, class II: fba.
Step 9: From the product of step 7: D-Erythrose 4-phosphate + D-Fructose 6-phosphate <=> Sedoheptulose 7-phosphate + D-Glyceraldehyde 3-phosphate. Reaction R08575 (talA_3), as in step 7 of reaction sequence 1.
Step 10: From the product of step 8: Sedoheptulose 1,7-bisphosphate => Sedoheptulose 7-phosphate. Reaction R01845. No gene is listed for this step.
Step 11: Sedoheptulose 7-phosphate + D-Glyceraldehyde 3-phosphate <=> D-Ribose 5-phosphate + D-Xylulose 5-phosphate. Reaction R01641 (tktB_1), as in step 6 of reaction sequence 1.
Step 12: D-Ribose 5-phosphate <=> D-Ribulose 5-phosphate. Reaction R01056 (rpiA), as in step 5 of reaction sequence 1.
Step 13: From the product of step 11: D-Xylulose 5-phosphate <=> D-Ribulose 5-phosphate. Reaction R01529 (dod_2), as in step 4 of reaction sequence 1.
Step 14: D-Ribulose 5-phosphate => D-Ribulose 1,5-bisphosphate. Reaction R01523. No gene is listed for this step.

[Reaction sequence 7 (genes listed for only part of it)]
Step 1: Glycine => L-Serine. 5,10-Methylenetetrahydrofolate + Glycine + H2O <=> Tetrahydrofolate + L-Serine (R00945, EC 2.1.2.1). Catalysed by glycine hydroxymethyltransferase: glyA (NCTC8284_00937).
Step 2: L-Serine => Hydroxypyruvate. Reaction R00588. No gene is listed for this step.
Step 3: Hydroxypyruvate => D-Glycerate. D-Glycerate + NAD+ <=> Hydroxypyruvate + NADH + H+ (R01388, EC 1.1.1.29). Catalysed by glycerate dehydrogenase: NCTC8284_01949.
Step 4: D-Glycerate => 2-Phospho-D-glycerate. Reaction R08572. No gene is listed for this step.
Step 5: 2-Phospho-D-glycerate <=> Phosphoenolpyruvate. Reaction R00658 (eno_1), as in step 5 of reaction sequence 2.
Step 6: Phosphoenolpyruvate => Oxaloacetate. Reaction R00345 (ppc_2), as in step 1 of reaction sequence 5.
Step 7: Oxaloacetate <=> (S)-Malate. Reaction R00342 (mdh), as in step 2 of reaction sequence 5.
Step 8: (S)-Malate => L-Malyl-CoA. Reaction R01256. No gene is listed for this step.
Step 9: L-Malyl-CoA <=> Glyoxylate. Reaction R00473. No gene is listed for this step.
Step 10: Glyoxylate => Glycine. Reaction R00588. No gene is listed for this step.

[Reaction sequence 8 (genes listed for only part of it)]
Step 1: 2-Oxoglutarate + Enzyme N6-(lipoyl)lysine => [Dihydrolipoyllysine-residue succinyltransferase] S-succinyldihydrolipoyllysine. Reaction R00621 then R03316 or R01700. No gene is listed for this step.
Step 2: [Dihydrolipoyllysine-residue succinyltransferase] S-succinyldihydrolipoyllysine => Succinyl-CoA + Enzyme N6-(dihydrolipoyl)lysine. Succinyl-CoA + Enzyme N6-(dihydrolipoyl)lysine <=> CoA + [Dihydrolipoyllysine-residue succinyltransferase] S-succinyldihydrolipoyllysine (R02570, EC 2.3.1.61). Catalysed by 2-oxoglutarate dehydrogenase E2 component (dihydrolipoamide succinyltransferase): sucB_2 (NCTC8284_02024).
Step 3: Enzyme N6-(dihydrolipoyl)lysine => Enzyme N6-(lipoyl)lysine. Enzyme N6-(dihydrolipoyl)lysine + NAD+ <=> Enzyme N6-(lipoyl)lysine + NADH + H+ (R07618, EC 1.8.1.4). Catalysed by dihydrolipoyl dehydrogenase: lpd (NCTC8284_02774).
Step 4: Succinyl-CoA <=> Succinate. ATP + Succinate + CoA <=> ADP + Orthophosphate + Succinyl-CoA (R00405, EC 6.2.1.5). Catalysed by succinyl-CoA synthetase alpha subunit: sucD (NCTC8284_02027); succinyl-CoA synthetase beta subunit: sucC_1 (NCTC8284_02025), sucC_2 (NCTC8284_02026).
Step 5: Succinate <=> Fumarate. Quinone + Succinate <=> Hydroquinone + Fumarate (R02164, EC 1.3.5.1). Catalysed by succinate dehydrogenase flavoprotein subunit: frdA (NCTC8284_01185); succinate dehydrogenase iron-sulfur subunit: frdB_1 (NCTC8284_01183); succinate dehydrogenase subunit C: frdC (NCTC8284_01182); succinate dehydrogenase subunit D: frdD (NCTC8284_01181).
Step 6: Fumarate <=> (S)-Malate. (S)-Malate <=> Fumarate + H2O (R01082, EC 4.2.1.2). Catalysed by fumarate hydratase, class II: fumC_4 (NCTC8284_02867).
Step 7: (S)-Malate <=> Oxaloacetate. Reaction R00342 (mdh), as in step 2 of reaction sequence 5.

[Reaction sequence 9 (genes listed for only part of it)]
Step 1: D-Gluconic acid => 2-Dehydro-3-deoxy-D-gluconate. Reaction R01538. No gene is listed for this step.
Step 2: 2-Dehydro-3-deoxy-D-gluconate => 2-Dehydro-3-deoxy-6-phospho-D-gluconate. ATP + 2-Dehydro-3-deoxy-D-gluconate <=> ADP + 2-Dehydro-3-deoxy-6-phospho-D-gluconate (R01541, EC 2.7.1.45). Catalysed by 2-dehydro-3-deoxygluconokinase: kdgK (NCTC8284_03116).
Step 3: 2-Dehydro-3-deoxy-6-phospho-D-gluconate <=> D-Glyceraldehyde 3-phosphate + Pyruvate (R05605, EC 4.1.2.14). Catalysed by 2-dehydro-3-deoxyphosphogluconate aldolase / (4S)-4-hydroxy-2-oxoglutarate aldolase: eda2 (NCTC8284_03112).
Step 4: D-Glyceraldehyde 3-phosphate <=> 3-Phospho-D-glyceroyl phosphate. Reaction R01061 (gapA), as in step 2 of reaction sequence 2.
Step 5: 3-Phospho-D-glyceroyl phosphate <=> 3-Phospho-D-glycerate. Reaction R01512 (pgk_1), as in step 3 of reaction sequence 2.

[Further reactions]
* Acetyl-CoA => Malonyl-CoA. ATP + Acetyl-CoA + HCO3- <=> ADP + Orthophosphate + Malonyl-CoA (R00742, EC 6.4.1.2). Catalysed by acetyl-CoA carboxylase carboxyl transferase subunit alpha: accA (NCTC8284_01263); acetyl-CoA carboxylase carboxyl transferase subunit beta: accD_1 (NCTC8284_01911); acetyl-CoA carboxylase biotin carboxyl carrier protein: accB (NCTC8284_00968).
* Acetoacetyl-CoA <=> Acetyl-CoA. 2 Acetyl-CoA <=> CoA + Acetoacetyl-CoA (R00238, EC 2.3.1.9). Catalysed by acetyl-CoA C-acetyltransferase: thlA (NCTC8284_03601).
* D-Fructose 6-phosphate => D-Fructose 1,6-bisphosphate. ATP + D-Fructose 6-phosphate <=> ADP + D-Fructose 1,6-bisphosphate (R00756, EC 2.7.1.11). Catalysed by 6-phosphofructokinase 1: pfkA (NCTC8284_01053).
* Hydrogen peroxide => Oxygen. 2 Hydrogen peroxide <=> Oxygen + 2 H2O (R00009, EC 1.11.1.6). Catalysed by catalase: katA_2 (NCTC8284_02769).
* Glycine => Ammonia. Glycine + Tetrahydrofolate + NAD+ <=> 5,10-Methylenetetrahydrofolate + Ammonia + CO2 + NADH + H+ (R01221, EC 1.4.1.27). Catalysed by dihydrolipoyl dehydrogenase: lpd.
* Acetate <=> Acetyl phosphate. ATP + Acetate <=> ADP + Acetyl phosphate (R00315, EC 2.7.2.1). Catalysed by acetate kinase: ackA (NCTC8284_01517).
* 10-Formyltetrahydrofolate => 5,10-Methenyltetrahydrofolate. 5,10-Methenyltetrahydrofolate + H2O <=> 10-Formyltetrahydrofolate + H+ (R01655, EC 3.5.4.9). Catalysed by methylenetetrahydrofolate dehydrogenase (NADP+) / methenyltetrahydrofolate cyclohydrolase: folD (NCTC8284_01018).
* 5,10-Methenyltetrahydrofolate => 5,10-Methylenetetrahydrofolate. 5,10-Methylenetetrahydrofolate + NADP+ <=> 5,10-Methenyltetrahydrofolate + NADPH (R01220, EC 1.5.1.5). Catalysed by methylenetetrahydrofolate dehydrogenase (NADP+) / methenyltetrahydrofolate cyclohydrolase: folD.
* 5,10-Methylenetetrahydrofolate => 5-Methyltetrahydrofolate. 5-Methyltetrahydrofolate + NAD+ <=> 5,10-Methylenetetrahydrofolate + NADH + H+ (R07168, EC 1.5.1.54). Catalysed by methylenetetrahydrofolate reductase (NADH): metF (NCTC8284_02071).
* 3-Oxopropanoate => Acetyl-CoA. 3-Oxopropanoate + CoA + NAD+ <=> Acetyl-CoA + CO2 + NADH + H+ (R00705, EC 1.2.1.18, 1.2.1.27). Catalysed by malonate-semialdehyde dehydrogenase (acetylating) / methylmalonate-semialdehyde dehydrogenase: hpcC_3 (NCTC8284_03575).
* 3-Oxopropanoate => Acetyl-CoA. 3-Oxopropanoate + CoA + NADP+ <=> Acetyl-CoA + CO2 + NADPH + H+ (R00706, EC 1.2.1.18). Catalysed by malonate-semialdehyde dehydrogenase (acetylating) / methylmalonate-semialdehyde dehydrogenase: hpcC_3.
* Oxaloacetate => Phosphoenolpyruvate. ATP + Oxaloacetate <=> ADP + Phosphoenolpyruvate + CO2 (R00341, EC 4.1.1.49). Catalysed by phosphoenolpyruvate carboxykinase (ATP): pckA (NCTC8284_03890).
* (S)-Malate <=> Pyruvate + CO2. (S)-Malate + NADP+ <=> Pyruvate + CO2 + NADPH + H+ (R00216, EC 1.1.1.40). Catalysed by malate dehydrogenase (oxaloacetate-decarboxylating)(NADP+): maeB_2 (NCTC8284_03272).
* Dihydrolipoylprotein => Lipoylprotein. Dihydrolipoylprotein + NAD+ <=> Lipoylprotein + NADH + H+ (R03815, EC 1.8.1.4). Catalysed by dihydrolipoyl dehydrogenase: lpd.
* D-Ribose 5-phosphate <=> 5-Phospho-alpha-D-ribose 1-diphosphate. ATP + D-Ribose 5-phosphate <=> AMP + 5-Phospho-alpha-D-ribose 1-diphosphate (R01049, EC 2.7.6.1). Catalysed by ribose-phosphate pyrophosphokinase: prs_2 (NCTC8284_01766).
* Pyruvate => Acetyl-CoA. Pyruvate + CoA + NAD+ <=> Acetyl-CoA + CO2 + NADH + H+ (R00209, EC 1.2.1.104). Catalysed by pyruvate dehydrogenase E1 component: aceE_1 (NCTC8284_02776); dihydrolipoyl dehydrogenase: lpd; pyruvate dehydrogenase E2 component (dihydrolipoyllysine-residue acetyltransferase): aceF (NCTC8284_02775).
* 2-Oxoglutarate => Succinyl-CoA. 2-Oxoglutarate + CoA + NAD+ <=> Succinyl-CoA + CO2 + NADH + H+ (R08549, EC 1.2.1.105). Catalysed by dihydrolipoyl dehydrogenase: lpd; 2-oxoglutarate dehydrogenase E2 component (dihydrolipoamide succinyltransferase): sucB_2.
* alpha-D-Glucose 6-phosphate <=> beta-D-Fructose 6-phosphate (R02740, EC 5.3.1.9). Catalysed by glucose-6-phosphate isomerase: pgi.
* L-Serine => Ammonia + Pyruvate. L-Serine <=> Pyruvate + Ammonia (R00220, EC 4.3.1.17). Catalysed by L-serine dehydratase: sdaA_1 (NCTC8284_01189), sdaA_3 (NCTC8284_01191).
* Ammonia => Carbamoyl phosphate. ATP + Ammonia + HCO3- <=> ADP + Carbamoyl phosphate + H2O (R00150, EC 2.7.2.2). Catalysed by carbamate kinase: arcC1 (NCTC8284_01193).
* Formate => CO2. Formate + NAD+ <=> H+ + CO2 + NADH (R00519, EC 1.17.1.9). Catalysed by formate dehydrogenase major subunit: fdxG (NCTC8284_03243); formate dehydrogenase iron-sulfur subunit: fdxH (NCTC8284_03244).
* D-Gluconic acid => 6-Phospho-D-gluconate. ATP + D-Gluconic acid <=> ADP + 6-Phospho-D-gluconate (R01737, EC 2.7.1.12). Catalysed by gluconokinase: idnK_1 (NCTC8284_03067), idnK_2 (NCTC8284_03068).
* D-Glucono-1,5-lactone => D-Gluconic acid. D-Glucono-1,5-lactone + H2O <=> D-Gluconic acid (R01519, EC 3.1.1.17). Catalysed by gluconolactonase: gnl_1 (NCTC8284_03325).

Name of this pathway: Carbon metabolism - Rodentibacter pneumotropicus
KEGG pathway rpne01200
Class: Pathway map

Carbon metabolism is the most basic aspect of life. This map presents an overall view of central carbon metabolism, where the number of carbons is shown for each compound denoted by a circle, excluding a cofactor (CoA, CoM, THF, or THMPT) that is replaced by an asterisk. The map contains carbon utilization pathways of glycolysis (map00010), pentose phosphate pathway (map00030), and citrate cycle (map00020), and six known carbon fixation pathways (map00710 and map00720) as well as some pathways of methane metabolism (map00680). The six carbon fixation pathways are: (1) reductive pentose phosphate cycle (Calvin cycle) in plants and cyanobacteria that perform oxygenic photosynthesis, (2) reductive citrate cycle in photosynthetic green sulfur bacteria and some chemolithoautotrophs, (3) 3-hydroxypropionate bi-cycle in photosynthetic green nonsulfur bacteria, two variants of 4-hydroxybutyrate pathways in Crenarchaeota called (4) hydroxypropionate-hydroxybutyrate cycle and (5) dicarboxylate-hydroxybutyrate cycle, and (6) reductive acetyl-CoA pathway in methanogenic bacteria.

[Modules complete in this genome]
* Serine biosynthesis, glycerate-3P => serine (M00020)
* Cysteine biosynthesis, serine => cysteine (M00021)
* Glycolysis, core module involving three-carbon compounds (M00002)
* Pentose phosphate pathway (Pentose phosphate cycle) (M00004)
* PRPP biosynthesis, ribose-5P => PRPP (M00005)
* Pentose phosphate pathway, oxidative phase, glucose-6P => ribulose-5P (M00006)
* Pentose phosphate pathway, non-oxidative phase, fructose-6P => ribose-5P (M00007)
* CAM (Crassulacean acid metabolism), dark (M00168)
* Pyruvate oxidation, pyruvate => acetyl-CoA (M00307)
